trehalose degradation IV in an organism or community that the file does not name
Subsystem of B22L (wtscott31/megasphaera-mjr8396c-gem), a genome-scale metabolic model of an organism or community that the file does not name. It holds 37 reactions and 1 gene.

reaction | equation | compartment | EC | gene rule | PMID
rxn00216_c0: ATP:D-glucose 6-phosphotransferase | D-Glucose + ATP → H+ + ADP + D-glucose-6-phosphate | cytosol | 2.7.1.1, 2.7.1.2 | NZ_CP007443_1_1024 | -
rxn00518_c0: ITP:D-glucose 6-phosphotransferase | D-Glucose + ITP → H+ + D-glucose-6-phosphate + IDP | cytosol | 2.7.1.1, 2.7.1.2 | NZ_CP007443_1_1024 | -
rxn00547_c0: ATP:D-fructose 6-phosphotransferase | ATP + D-Fructose → H+ + ADP + D-fructose-6-phosphate | cytosol | 2.7.1.1, 2.7.1.2 | NZ_CP007443_1_1024 | -
rxn00635_c0: ITP:D-fructose 6-phosphotransferase | D-Fructose + ITP → H+ + IDP + D-fructose-6-phosphate | cytosol | 2.7.1.1, 2.7.1.2 | NZ_CP007443_1_1024 | -
rxn00841_c0: dATP:D-glucose 6-phosphotransferase | D-Glucose + dATP → H+ + D-glucose-6-phosphate + dADP | cytosol | 2.7.1.1, 2.7.1.2 | NZ_CP007443_1_1024 | -
rxn00842_c0: dATP:D-fructose 6-phosphotransferase | D-Fructose + dATP → H+ + D-fructose-6-phosphate + dADP | cytosol | 2.7.1.1, 2.7.1.2 | NZ_CP007443_1_1024 | -
rxn00975_c0: ATP:D-mannose 6-phosphotransferase | ATP + D-Mannose → H+ + ADP + D-mannose-6-phosphate | cytosol | 2.7.1.1, 2.7.1.2 | NZ_CP007443_1_1024 | -
rxn00976_c0: ITP:D-mannose 6-phosphotransferase | ITP + D-Mannose → H+ + IDP + D-mannose-6-phosphate | cytosol | 2.7.1.1, 2.7.1.2 | NZ_CP007443_1_1024 | -
rxn00978_c0: dATP:D-mannose 6-phosphotransferase | dATP + D-Mannose → H+ + dADP + D-mannose-6-phosphate | cytosol | 2.7.1.1, 2.7.1.2 | NZ_CP007443_1_1024 | -
rxn01169_c0: ATP:beta-D-glucose 6-phosphotransferase | beta-D-Glucose + ATP → H+ + ADP + beta-D-Glucose 6-phosphate | cytosol | 2.7.1.1, 2.7.1.2 | NZ_CP007443_1_1024 | -
rxn01439_c0: ATP:D-glucosamine 6-phosphotransferase | ATP + GLUM → H+ + ADP + D-Glucosamine phosphate | cytosol | 2.7.1.1, 2.7.1.2 | NZ_CP007443_1_1024 | -
rxn01442_c0: ITP:D-glucosamine 6-phosphotransferase | ITP + GLUM → H+ + IDP + D-Glucosamine phosphate | cytosol | 2.7.1.1, 2.7.1.2 | NZ_CP007443_1_1024 | -
rxn01443_c0: dATP:D-glucosamine 6-phosphotransferase | dATP + GLUM → H+ + D-Glucosamine phosphate + dADP | cytosol | 2.7.1.1, 2.7.1.2 | NZ_CP007443_1_1024 | -
rxn02042_c0: ATP:D-hexose 6-phosphotransferase | ATP + D-Hexose → ADP + D-Hexose 6-phosphate | cytosol | 2.7.1.1, 2.7.1.2 | NZ_CP007443_1_1024 | -
rxn02043_c0: ITP:D-hexose 6-phosphotransferase | ITP + D-Hexose → IDP + D-Hexose 6-phosphate | cytosol | 2.7.1.1, 2.7.1.2 | NZ_CP007443_1_1024 | -
rxn02044_c0: dATP:D-hexose 6-phosphotransferase | dATP + D-Hexose → dADP + D-Hexose 6-phosphate | cytosol | 2.7.1.1, 2.7.1.2 | NZ_CP007443_1_1024 | -
rxn02057_c0: ATP:D-hexose 6-phosphotransferase | ATP + Sorbitol → H+ + ADP + Sorbitol 6-phosphate | cytosol | 2.7.1.1, 2.7.1.2 | NZ_CP007443_1_1024 | -
rxn02059_c0: ITP:D-hexose 6-phosphotransferase | ITP + Sorbitol → H+ + IDP + Sorbitol 6-phosphate | cytosol | 2.7.1.1, 2.7.1.2 | NZ_CP007443_1_1024 | -
rxn02060_c0: dATP:D-hexose 6-phosphotransferase | Sorbitol + dATP → H+ + dADP + Sorbitol 6-phosphate | cytosol | 2.7.1.1, 2.7.1.2 | NZ_CP007443_1_1024 | -
rxn15058_c0: ITP:D-glucose 6-phosphotransferase | ITP + ALPHA-D-GLUCOSE → H+ + IDP + 6-O-phosphonato-alpha-D-glucopyranose | cytosol | 2.7.1.1, 2.7.1.2 | NZ_CP007443_1_1024 | -
rxn15059_c0: ITP:D-glucose 6-phosphotransferase | beta-D-Glucose + ITP → H+ + IDP + beta-D-Glucose 6-phosphate | cytosol | 2.7.1.1, 2.7.1.2 | NZ_CP007443_1_1024 | -
rxn15081_c0: ATP:D-fructose 6-phosphotransferase | ATP + D-Fructose → H+ + ADP + 6-O-phosphonato-beta-D-fructofuranose | cytosol | 2.7.1.1, 2.7.1.2 | NZ_CP007443_1_1024 | -
rxn15084_c0: ITP:D-fructose 6-phosphotransferase | D-Fructose + ITP → H+ + IDP + 6-O-phosphonato-beta-D-fructofuranose | cytosol | 2.7.1.1, 2.7.1.2 | NZ_CP007443_1_1024 | -
rxn15148_c0: dATP:D-glucose 6-phosphotransferase | dATP + ALPHA-D-GLUCOSE → H+ + dADP + 6-O-phosphonato-alpha-D-glucopyranose | cytosol | 2.7.1.1, 2.7.1.2 | NZ_CP007443_1_1024 | -
rxn15149_c0: dATP:D-glucose 6-phosphotransferase | beta-D-Glucose + dATP → H+ + dADP + beta-D-Glucose 6-phosphate | cytosol | 2.7.1.1, 2.7.1.2 | NZ_CP007443_1_1024 | -
rxn15150_c0: dATP:D-fructose 6-phosphotransferase | D-Fructose + dATP → H+ + dADP + 6-O-phosphonato-beta-D-fructofuranose | cytosol | 2.7.1.1, 2.7.1.2 | NZ_CP007443_1_1024 | -
rxn15173_c0: ATP:D-mannose 6-phosphotransferase | ATP + ALPHA-D-MANNOSE → H+ + ADP + D-mannose-6-phosphate | cytosol | 2.7.1.1, 2.7.1.2 | NZ_CP007443_1_1024 | -
rxn15174_c0: ATP:D-mannose 6-phosphotransferase | ATP + beta-D-Mannose → H+ + ADP + D-mannose-6-phosphate | cytosol | 2.7.1.1, 2.7.1.2 | NZ_CP007443_1_1024 | -
rxn15175_c0: ITP:D-mannose 6-phosphotransferase | ITP + ALPHA-D-MANNOSE → H+ + IDP + D-mannose-6-phosphate | cytosol | 2.7.1.1, 2.7.1.2 | NZ_CP007443_1_1024 | -
rxn15176_c0: ITP:D-mannose 6-phosphotransferase | ITP + beta-D-Mannose → H+ + IDP + D-mannose-6-phosphate | cytosol | 2.7.1.1, 2.7.1.2 | NZ_CP007443_1_1024 | -
rxn15180_c0: dATP:D-mannose 6-phosphotransferase | dATP + ALPHA-D-MANNOSE → H+ + dADP + D-mannose-6-phosphate | cytosol | 2.7.1.1, 2.7.1.2 | NZ_CP007443_1_1024 | -
rxn15181_c0: dATP:D-mannose 6-phosphotransferase | dATP + beta-D-Mannose → H+ + dADP + D-mannose-6-phosphate | cytosol | 2.7.1.1, 2.7.1.2 | NZ_CP007443_1_1024 | -
rxn15249_c0: ATP:alpha-D-glucose 6-phosphotransferase | ATP + ALPHA-D-GLUCOSE → H+ + ADP + 6-O-phosphonato-alpha-D-glucopyranose | cytosol | 2.7.1.1, 2.7.1.2 | NZ_CP007443_1_1024 | -
rxn15284_c0: ATP:D-glucosamine 6-phosphotransferase | ATP + beta-D-Glucosamine → H+ + ADP + D-Glucosamine phosphate | cytosol | 2.7.1.1, 2.7.1.2 | NZ_CP007443_1_1024 | -
rxn15287_c0: ITP:D-glucosamine 6-phosphotransferase | ITP + beta-D-Glucosamine → H+ + IDP + D-Glucosamine phosphate | cytosol | 2.7.1.1, 2.7.1.2 | NZ_CP007443_1_1024 | -
rxn15288_c0: dATP:D-glucosamine 6-phosphotransferase | dATP + beta-D-Glucosamine → H+ + D-Glucosamine phosphate + dADP | cytosol | 2.7.1.1, 2.7.1.2 | NZ_CP007443_1_1024 | -
rxn15435_c0: ATP:D-fructose 6-phosphotransferase | ATP + FRUCTOSE → H+ + ADP + 6-O-phosphonato-beta-D-fructofuranose | cytosol | 2.7.1.1, 2.7.1.2 | NZ_CP007443_1_1024 | -